762948.4 (emmamglass/ProbioticsAndWomensHealth): Arginine and proline metabolism
Organism: Rothia dentocariosa ATCC 17931
19 reactions and 14 genes.
The model file names no subsystems; reactions are grouped by the subsystem or pathway that their identifiers have in BiGG, VMH, KEGG or MetaCyc, so a group may be only a fragment of its pathway.
Gene identifiers with a prefix, such as rdn:HMPREF0733_10350, appear to be sequence matches in KEGG and can belong to other species.

reaction | equation | compartment | EC | gene rule | PMID
rxn32253_c: L-erythro-4-Hydroxyglutamate:2-oxoglutarate aminotransferase | (2S,4R)-2-amino-4-hydroxypentanedioate + 2-Oxoglutarate <-> L-Glutamate + (2R)-2-hydroxy-4-oxopentanedioate | cytosol | 2.6.1.1, 2.6.1.23 | rdn:HMPREF0733_10350 | -
rxn33820_c: L-Glutamate 5-semialdehyde:NAD+ oxidoreductase | L-Glutamate5-semialdehyde + H2O + NAD <-> NADH + L-Glutamate + 2 H+ | cytosol | 1.2.1.88, 1.5.1.12 | rdn:HMPREF0733_11647 | -
rxn33610_c: Amino-Acid N-Acetyltransferase | Acetyl-CoA + L-Glutamate -> N-Acetyl-L-glutamate + CoA + H+ | cytosol | 2.3.1.1 | tsm:ASU32_21280 | -
rxn28377_c: N-acetyl-L-citrulline amidohydrolase | N-Acetyl-L-citrulline + H2O <-> Acetate + Citrulline | cytosol | 3.5.1.16 | rdn:HMPREF0733_10844 | -
rxn30596_c: 2-N-acetyl-L-ornithine amidohydrolase | N-Acetylornithine + H2O <-> Ornithine + Acetate | cytosol | 3.5.1.14, 3.5.1.16 | rdn:HMPREF0733_10844 | -
rxn00471_c: L-Ornithine Ammonia-Lyase (Cyclizing; L-Proline-Forming) | Ornithine -> L-Proline + NH3 | cytosol | 4.3.1.12 | rdn:HMPREF0733_10802 or car:cauri_1343 | -
rxn38909_c: 1-pyrroline-5-carboxylate reductase | NADP + L-Proline <-> NADPH + 2 H+ + 1-Pyrroline-5-carboxylate | cytosol | 1.5.1.2 | rdn:HMPREF0733_10438 | -
rxn38910_c: 1-pyrroline-5-carboxylate reductase | NAD + L-Proline <-> NADH + 2 H+ + 1-Pyrroline-5-carboxylate | cytosol | 1.5.1.2 | rdn:HMPREF0733_10438 | -
rxn33696_c: N4-Acetylaminobutanal:NAD+ oxidoreductase | N4-Acetylaminobutanal + H2O + NAD <-> 4-Acetamidobutanoate + NADH + 2 H+ | cytosol | 1.2.1.3 | rdn:HMPREF0733_11439 | -
rxn03424_c: L-erythro-4-Hydroxyglutamate:NAD+ oxidoreductase | 4-Hydroxy-L-glutamate + NADH + 2 H+ <-> L-4-Hydroxyglutamatesemialdehyde + H2O + NAD | cytosol | 1.5.1.12, 1.5.99.8 | rdn:HMPREF0733_11647 | -
rxn00855_c: Acetyl-Coa:Putrescine N-Acetyltransferase | Putrescine + Acetyl-CoA -> N-Acetylputrescine + CoA + H+ | cytosol | 2.3.1.57 | rpm:RSPPHO_03269 | -
rxn05124_c: rxn05124 | gamma-L-Glutamylputrescine + H2O + O2 -> gamma-glutamyl-gamma-butyraldehyde + NH3 + H2O2 | cytosol | 1.4.3.-, 1.4.3.M3 | bac:BamMC406_5161 | -
rxn02090_c: Creatinine iminohydrolase | Creatinine + H2O + H+ <-> N-Methylhydantoin + NH3 | cytosol | 3.5.4.1, 3.5.4.21 | sfa:Sfla_2548 | -
rxn38142_c: 4-Guanidinobutanamide amidohydrolase | 4-Guanidinobutanamide + H2O -> 4-Guanidinobutanoate + NH3 | cytosol | 3.5.1.4 | lagg:B0E33_10030 or fbt:D770_25305 | -
rxn20638_c: Putrescine:oxygen oxidoreductase (deaminating) | H2O + O2 + Putrescine -> NH3 + H2O2 + 4-Aminobutanal | cytosol | 1.4.3.10, 1.4.3.22 | rdn:HMPREF0733_11940 | -
rxn33132_c: 4-Aminobutyraldehyde:NAD+ oxidoreductase | 4-Aminobutanal + H2O + NADP <-> GABA + NADPH + 2 H+ | cytosol | 1.2.1.3 | rdn:HMPREF0733_11439 | -
rxn30209_c: 1-pyrroline dehydrogenase | H2O + NAD + 4-Aminobutanal <-> NADH + 2 H+ + GABA | cytosol | 1.2.1.-, 1.2.1.19, 1.2.1.3 | rdn:HMPREF0733_11439 | -
rxn30397_c: HPROa | trans-4-Hydroxy-L-proline + NAD <-> 3-Hydroxy-L-1-pyrroline-5-carboxylate + NADH + 2 H+ | cytosol | 1.5.1.2 | rdn:HMPREF0733_10438 | -
rxn30398_c: L-hydroxyproline dehydrogenase (NADP) | NADP + trans-4-Hydroxy-L-proline <-> NADPH + 2 H+ + 3-Hydroxy-L-1-pyrroline-5-carboxylate | cytosol | 1.5.1.2 | rdn:HMPREF0733_10438 | -

Genes: rdn:HMPREF0733_10350, rdn:HMPREF0733_10844, rdn:HMPREF0733_11439, rdn:HMPREF0733_11647, rpm:RSPPHO_03269, rdn:HMPREF0733_10802, car:cauri_1343, bac:BamMC406_5161, sfa:Sfla_2548, lagg:B0E33_10030, fbt:D770_25305, tsm:ASU32_21280, rdn:HMPREF0733_11940, rdn:HMPREF0733_10438